# Cardiolipin Biosynthesis CL(16:0/20:5(5Z,8Z,11Z,14Z,17Z)/18:2(9Z,12Z)/14:0) (SMP0207617)

Organism: Homo sapiens
Category: Metabolite Pathway / Metabolic

## Description
Cardiolipin (CL) is an important component of the inner mitochondrial membrane where it constitutes about 20% of the total lipid composition. It is essential for the optimal function of numerous enzymes that are involved in mitochondrial energy metabolism (Wikipedia). Cardiolipin biosynthesis occurs mainly in the mitochondria, but there also exists an alternative synthesis route for CDP-diacylglycerol that takes place in the endoplasmic reticulum. This second route may supplement this pathway. All membrane-localized enzymes are coloured dark green in the image. First, dihydroxyacetone phosphate (or glycerone phosphate) from glycolysis is used by the cytosolic enzyme glycerol-3-phosphate dehydrogenase [NAD(+)] to synthesize sn-glycerol 3-phosphate. Second, the mitochondrial outer membrane enzyme glycerol-3-phosphate acyltransferase esterifies an acyl-group to the sn-1 position of sn-glycerol 3-phosphate to form 1-acyl-sn-glycerol 3-phosphate (lysophosphatidic acid or LPA). Third, the enzyme 1-acyl-sn-glycerol-3-phosphate acyltransferase converts LPA into phosphatidic acid (PA or 1,2-diacyl-sn-glycerol 3-phosphate) by esterifying an acyl-group to the sn-2 position of the glycerol backbone. PA is then transferred to the inner mitochondrial membrane to continue cardiolipin synthesis. Fourth, magnesium-dependent phosphatidate cytidylyltransferase catalyzes the conversion of PA into CDP-diacylglycerol. Fifth, CDP-diacylglycerol--glycerol-3-phosphate 3-phosphatidyltransferase synthesizes phosphatidylglycerophosphate (PGP). Sixth, phosphatidylglycerophosphatase and protein-tyrosine phosphatase dephosphorylates PGP to form phosphatidylglycerol (PG). Last, cardiolipin synthase catalyzes the synthesis of cardiolipin by transferring a phosphatidyl group from a second CDP-diacylglycerol to PG. It requires a divalent metal cation cofactor.

## Reactions among these elements
1. Dihydroxyacetone phosphate + NADH => Glycerol 3-phosphate + NAD; catalyst: Glycerol-3-phosphate dehydrogenase [NAD(+)], cytoplasmic (GPD1)
2. CDP-DG(16:0/20:5(5Z,8Z,11Z,14Z,17Z)) + Glycerol 3-phosphate => PGP(16:0/20:5(5Z,8Z,11Z,14Z,17Z)) + Cytidine monophosphate; catalyst: CDP-diacylglycerol--glycerol-3-phosphate 3-phosphatidyltransferase, mitochondrial
3. LysoPA(16:0/0:0) + Eicosapentaenoyl-CoA => Coenzyme A + PA(16:0/20:5(5Z,8Z,11Z,14Z,17Z)); catalyst: 1-Acyl-sn-glycerol-3-phosphate acyltransferase epsilon

## Proteins
Glycerol-3-phosphate dehydrogenase [NAD(+)], cytoplasmic (GPD1, P21695); 1-Acyl-sn-glycerol-3-phosphate acyltransferase epsilon (AGPAT5, Q9NUQ2); Phosphatidate cytidylyltransferase 2 (CDS2, O95674); CDP-diacylglycerol--glycerol-3-phosphate 3-phosphatidyltransferase, mitochondrial (PGS1, Q32NB8); Phosphatidylglycerophosphatase and protein-tyrosine phosphatase 1 (PTPMT1, Q8WUK0); Cardiolipin synthase (CRLS1, Q9UJA2); Glycerol-3-phosphate acyltransferase

## Genes in the diagram
GPAM

## Metabolites
CDP-DG(16:0/20:5(5Z,8Z,11Z,14Z,17Z)); Coenzyme A; Cytidine monophosphate; Cytidine triphosphate; Dihydroxyacetone phosphate; Eicosapentaenoyl-CoA; Glycerol 3-phosphate; Hydrogen Ion; LysoPA(16:0/0:0); NAD; NADH; PA(16:0/20:5(5Z,8Z,11Z,14Z,17Z)); PG(16:0/16:0); PGP(16:0/20:5(5Z,8Z,11Z,14Z,17Z)); Phosphate; Pyrophosphate; Water

## References
PMID 16678169, PMID 21173190, PMID 22409430, PMID 16460752, PMID 24549054, PMID 7772607, PMID 14702039, PMID 17974005